Pathway: Metabolic pathways - Solanum lycopersicum (tomato) (part 11 of 13)
KEGG pathway sly01100
Organism: Solanum lycopersicum (tomato) (Eukaryotes > Plants > Eudicots > Nightshade family)
Genes are placed on KEGG's reference pathway by orthology. The organism may not use every step.

Further reactions
* HCO3- <=> CO2. HCO3- + H+ <=> CO2 + H2O (R10092, EC 4.2.1.1). Catalysed by carbonic anhydrase: ca3 (100147727), 101257401, 543802, ca2 (543803); carbonic anhydrase: 101247478, 101254722, 101258967, 101259260, 101264130, 101264399, 101267926, 101268239.
* ADP-glucose <=> D-Glucose 1-phosphate. ADP-glucose + H2O <=> AMP + D-Glucose 1-phosphate (R00951, EC 3.6.1.21). Catalysed by ADP-sugar diphosphatase: 101256314.
* Starch <=> Dextrin. Starch <=> Dextrin + Maltose (R02112, EC 3.2.1.1, 3.2.1.2). Catalysed by alpha-amylase: 101249042, 101250886, 101254670, 101254788, 101257661; beta-amylase: BAM1 (100736451), 101246166, 101247340, 101248715, 101251494, 101253815, 101259175.
* Maltodextrin <=> Maltose. Maltodextrin + H2O <=> Maltose (R11262, EC 3.2.1.1, 3.2.1.2). Catalysed by alpha-amylase: 101249042, 101250886, 101254670, 101254788, 101257661; beta-amylase: BAM1, 101246166, 101247340, 101248715, 101251494, 101253815, 101259175.
* Maltose <=> D-Glucose. Maltose + H2O <=> 2 D-Glucose (R00028, EC 3.2.1.20). Catalysed by alpha-glucosidase: 101254891, 101264994.
* Maltose <=> D-Glucose. Amylose + n D-Glucose <=> n Maltose (R05196, EC 2.4.1.25). Catalysed by 4-alpha-glucanotransferase: 101250983, 101253841.
* 6-Pyruvoyltetrahydropterin <=> 6-Lactoyl-5,6,7,8-tetrahydropterin. 6-Lactoyl-5,6,7,8-tetrahydropterin + NADP+ <=> 6-Pyruvoyltetrahydropterin + NADPH + H+ (R04285, EC 1.1.1.184). Catalysed by carbonyl reductase 1: 101244166, 101244566, 101250605, 101263291.
* 7,8-Dihydrobiopterin <=> Sepiapterin. 7,8-Dihydrobiopterin + NADP+ <=> Sepiapterin + NADPH + H+ (R02975, EC 1.1.1.184). Catalysed by carbonyl reductase 1: 101244166, 101244566, 101250605, 101263291.
* 4a-Hydroxytetrahydrobiopterin <=> Dihydrobiopterin. 4a-Hydroxytetrahydrobiopterin <=> Dihydrobiopterin + H2O (R04734, EC 4.2.1.96). Catalysed by 4a-hydroxytetrahydrobiopterin dehydratase: 101250171, 101265812.
* Naringenin <=> Naringenin 7-O-beta-D-glucoside. Naringenin 7-O-beta-D-glucoside + H2O <=> Naringenin + beta-D-Glucose (R13081, EC 3.2.1.21). Catalysed by beta-glucosidase: 101247513, 101250040, 101254239, 101256554, 101259510, 101260057, 101263519, 101265834, 101266643, 101266947; beta-glucosidase: 101245862, 101246223, 101248595, 101255272, 101257526, 104645804, 104645805, 543698.
* Apigenin <=> Luteolin. Apigenin + [Reduced NADPH---hemoprotein reductase] + Oxygen <=> Luteolin + [Oxidized NADPH---hemoprotein reductase] + H2O (R06537, EC 1.14.14.82). Catalysed by flavonoid 3'-monooxygenase: F3'H.
* Tyramine <=> 4-Hydroxyphenylacetaldehyde. Tyramine + H2O + Oxygen <=> 4-Hydroxyphenylacetaldehyde + Ammonia + Hydrogen peroxide (R02382, EC 1.4.3.21). Catalysed by primary-amine oxidase: 101253199, 101253862, 101254319, 101263760, 101266123, cuAO.
* Very-long-chain acyl-CoA <=> Very-long-chain trans-2,3-dehydroacyl-CoA. Very-long-chain acyl-CoA + NADP+ <=> Very-long-chain trans-2,3-dehydroacyl-CoA + NADPH + H+ (R10828, EC 1.3.1.93). Catalysed by very-long-chain enoyl-CoA reductase: 101263911.
* 1,3-Diaminopropane <=> 3-Aminopropanal. 1,3-Diaminopropane + Oxygen + H2O <=> 3-Aminopropanal + Ammonia + Hydrogen peroxide (R03139, EC 1.4.3.21). Catalysed by primary-amine oxidase: 101253199, 101253862, 101254319, 101263760, 101266123, cuAO.
* (S)-4-Hydroxymandelonitrile <=> Dhurrin. Dhurrin + H2O <=> (S)-4-Hydroxymandelonitrile + beta-D-Glucose (R10035, EC 3.2.1.21). Catalysed by beta-glucosidase: 100191127, 101248047, 101248330, 101251735, 101255017, 101255827, 101256510, 101262329; beta-glucosidase: 101247513, 101250040, 101254239, 101256554, 101259510, 101260057, 101263519, 101265834, 101266643, 101266947; beta-glucosidase: 101245862, 101246223, 101248595, 101255272, 101257526, 104645804, 104645805, 543698.
* Sphinganine <=> Sphinganine 1-phosphate. ATP + Sphinganine <=> ADP + Sphinganine 1-phosphate (R02976, EC 2.7.1.91). Catalysed by sphingosine kinase: 101256244, 101263975.
* Sphinganine 1-phosphate <=> Ethanolamine phosphate. Sphinganine 1-phosphate <=> Ethanolamine phosphate + Hexadecanal (R02464, EC 4.1.2.27). Catalysed by sphinganine-1-phosphate aldolase: 101252083.
* Sphinganine <=> Dihydroceramide. Dihydroceramide + H2O <=> Fatty acid + Sphinganine (R06518, EC 3.5.1.23). Catalysed by dihydroceramidase: 101257860, 101268803; neutral ceramidase: 101251446.
* Dihydroceramide <=> Phytoceramide. Dihydroceramide + 2 Ferrocytochrome b5 + Oxygen + 2 H+ <=> Phytoceramide + 2 Ferricytochrome b5 + H2O (R06526, EC 1.14.18.5). Catalysed by sphinganine C4-monooxygenase: 101248229, 101259740, 101265235.
* Sphinganine <=> Phytosphingosine. Sphinganine + 2 Ferrocytochrome b5 + Oxygen + 2 H+ <=> Phytosphingosine + 2 Ferricytochrome b5 + H2O (R06525, EC 1.14.18.5). Catalysed by sphinganine C4-monooxygenase: 101248229, 101259740, 101265235.
* Phytosphingosine <=> Phytoceramide. Phytoceramide + H2O <=> Fatty acid + Phytosphingosine (R06528, EC 3.5.1.23). Catalysed by neutral ceramidase: 101251446.
* N-Acylsphingosine <=> Ceramide 1-phosphate. ATP + N-Acylsphingosine <=> ADP + Ceramide 1-phosphate (R01495, EC 2.7.1.138). Catalysed by ceramide kinase: 101267524.
* N-Acylsphingosine <=> Sphingosine. Acyl-CoA + Sphingosine <=> CoA + N-Acylsphingosine (R01496, EC 2.3.1.291). Catalysed by ceramide synthase: 101267275.
* N-Acylsphingosine <=> Glucosylceramide. Glucosylceramide + H2O <=> D-Glucose + N-Acylsphingosine (R01498, EC 3.2.1.45). Catalysed by non-lysosomal glucosylceramidase: 101245292, 101261555, 101265793.
* S-(Hydroxymethyl)glutathione <=> S-Formylglutathione. S-(Hydroxymethyl)glutathione + NAD+ <=> S-Formylglutathione + NADH + H+ (R06983, EC 1.1.1.284). Catalysed by S-(hydroxymethyl)glutathione dehydrogenase / alcohol dehydrogenase: ADH3, 101244075, 101244369, 101245918, 101246511, 101251366, adh3a, adh3b.
* S-Formylglutathione <=> Formate. S-Formylglutathione + H2O <=> Formate + Glutathione (R00527, EC 3.1.2.12). Catalysed by S-formylglutathione hydrolase: 101260331.
* (GlcNAc)2 (Man)5 (Asn)1 <=> (GlcNAc)3 (Man)5 (Asn)1. UDP-N-acetyl-D-glucosamine + G00012 <=> UDP + G00013 (R05983, EC 2.4.1.101). Catalysed by alpha-1,3-mannosyl-glycoprotein beta-1,2-N-acetylglucosaminyltransferase: 101257812.
* D-Galacturonate <=> 1-Phospho-alpha-D-galacturonate. ATP + D-Galacturonate <=> ADP + 1-Phospho-alpha-D-galacturonate (R01980, EC 2.7.1.44). Catalysed by galacturonokinase: 101250610.
* Molybdoenzyme molybdenum cofactor <=> Thio-molybdenum cofactor. Molybdoenzyme molybdenum cofactor + L-Cysteine + Reduced acceptor + H+ <=> Thio-molybdenum cofactor + L-Alanine + H2O + Acceptor (R11583, EC 2.8.1.9). Catalysed by molybdenum cofactor sulfurtransferase: FLACCA (543832).
* Dopamine <=> 3,4-Dihydroxyphenylacetaldehyde. Dopamine + H2O + Oxygen <=> 3,4-Dihydroxyphenylacetaldehyde + Ammonia + Hydrogen peroxide (R04300, EC 1.4.3.21). Catalysed by primary-amine oxidase: 101253199, 101253862, 101254319, 101263760, 101266123, cuAO.
* gamma-L-Glutamyl-L-cysteine <=> 5-Oxoproline + L-Cysteine (R02743, EC 4.3.2.9). Catalysed by gamma-glutamylcyclotransferase, plant: 101246397, 101258241, 101259958.
* 5-Oxoproline <=> L-Glutamate. ATP + 5-Oxoproline + 2 H2O <=> ADP + Orthophosphate + L-Glutamate (R00251, EC 3.5.2.9). Catalysed by 5-oxoprolinase (ATP-hydrolysing): 101246654.
* Propanoate <=> Propanoyl-CoA. ATP + Propanoate + CoA <=> AMP + Diphosphate + Propanoyl-CoA (R00925, EC 6.2.1.1). Catalysed by acetyl-CoA synthetase: 101256234, 101264442.
* D-Tagatose 6-phosphate <=> D-Tagatose 1,6-bisphosphate. D-Tagatose 6-phosphate + ATP <=> D-Tagatose 1,6-bisphosphate + ADP (R03236, EC 2.7.1.11). Catalysed by 6-phosphofructokinase 1: 101245480, 101245938, 101253771, 101259840, 101266704, 101268121, 101268243, 101268752.
* D-Tagatose 6-phosphate <=> D-Tagatose 1,6-bisphosphate. CTP + D-Tagatose 6-phosphate <=> CDP + D-Tagatose 1,6-bisphosphate (R03237, EC 2.7.1.11). Catalysed by 6-phosphofructokinase 1: 101245480, 101245938, 101253771, 101259840, 101266704, 101268121, 101268243, 101268752.
* D-Tagatose 6-phosphate <=> D-Tagatose 1,6-bisphosphate. UTP + D-Tagatose 6-phosphate <=> UDP + D-Tagatose 1,6-bisphosphate (R03238, EC 2.7.1.11). Catalysed by 6-phosphofructokinase 1: 101245480, 101245938, 101253771, 101259840, 101266704, 101268121, 101268243, 101268752.
* D-Tagatose 6-phosphate <=> D-Tagatose 1,6-bisphosphate. ITP + D-Tagatose 6-phosphate <=> IDP + D-Tagatose 1,6-bisphosphate (R03239, EC 2.7.1.11). Catalysed by 6-phosphofructokinase 1: 101245480, 101245938, 101253771, 101259840, 101266704, 101268121, 101268243, 101268752.
* D-myo-Inositol 1,4,5-trisphosphate <=> 1D-myo-Inositol 1,4-bisphosphate. D-myo-Inositol 1,4,5-trisphosphate + H2O <=> 1D-myo-Inositol 1,4-bisphosphate + Orthophosphate (R03394, EC 3.1.3.56). Catalysed by type I inositol polyphosphate 5-phosphatase IP5P1/2: 5PT1, 101257984.
* 1D-myo-Inositol 1,4-bisphosphate <=> myo-Inositol 4-phosphate. 1D-myo-Inositol 1,4-bisphosphate + H2O <=> myo-Inositol 4-phosphate + Orthophosphate (R03393, EC 3.1.3.57). Catalysed by 3'(2'), 5'-bisphosphate nucleotidase / inositol polyphosphate 1-phosphatase: 101267407.
* myo-Inositol 4-phosphate <=> myo-Inositol. myo-Inositol 4-phosphate + H2O <=> myo-Inositol + Orthophosphate (R01186, EC 3.1.3.25). Catalysed by myo-inositol-1(or 4)-monophosphatase: 101254658; inositol-phosphate phosphatase / L-galactose 1-phosphate phosphatase: IMP3, IMP2, IMP1; inositol-phosphate phosphatase / L-galactose 1-phosphate phosphatase / histidinol-phosphatase: 101254644.
* D-myo-Inositol 1,4,5-trisphosphate <=> 1D-myo-Inositol 1,3,4,5-tetrakisphosphate. 1D-myo-Inositol 1,3,4,5-tetrakisphosphate + H2O <=> D-myo-Inositol 1,4,5-trisphosphate + Orthophosphate (R03434, EC 3.1.3.62). Catalysed by multiple inositol-polyphosphate phosphatase / 2,3-bisphosphoglycerate 3-phosphatase: 101244492, 101260052.
* 1D-myo-Inositol 1,3,4,5-tetrakisphosphate <=> 1D-myo-Inositol 1,3,4-trisphosphate. ATP + 1D-myo-Inositol 1,3,4-trisphosphate <=> ADP + 1D-myo-Inositol 1,3,4,5-tetrakisphosphate (R03428, EC 2.7.1.159). Catalysed by inositol-1,3,4-trisphosphate 5/6-kinase / inositol-tetrakisphosphate 1-kinase: 101246342, 101248031, 101253265, 101262094, 101262540, 101262819, 101265624; inositol-1,3,4-trisphosphate 5/6-kinase: 101258977.
* D-myo-Inositol 1,4,5-trisphosphate <=> 1D-myo-Inositol 1,4,5,6-tetrakisphosphate. ATP + D-myo-Inositol 1,4,5-trisphosphate <=> ADP + 1D-myo-Inositol 1,4,5,6-tetrakisphosphate (R05800, EC 2.7.1.151). Catalysed by inositol-polyphosphate multikinase: 101247600, 101253363.
* 1D-myo-Inositol 1,4,5,6-tetrakisphosphate <=> 1D-myo-Inositol 1,3,4,5,6-pentakisphosphate. ATP + 1D-myo-Inositol 1,4,5,6-tetrakisphosphate <=> ADP + 1D-myo-Inositol 1,3,4,5,6-pentakisphosphate (R05801, EC 2.7.1.151). Catalysed by inositol-polyphosphate multikinase: 101247600, 101253363.
* 1D-myo-Inositol 3-phosphate <=> myo-Inositol. ATP + myo-Inositol <=> ADP + 1D-myo-Inositol 3-phosphate (R07279, EC 2.7.1.64). Catalysed by 1D-myo-inositol 3-kinase: 101255702.
* Agmatine <=> N-Carbamoylputrescine. Agmatine + H2O <=> N-Carbamoylputrescine + Ammonia (R01416, EC 3.5.3.12). Catalysed by agmatine deiminase: 101267493.
* N-Carbamoylputrescine <=> Putrescine. N-Carbamoylputrescine + H2O <=> Putrescine + CO2 + Ammonia (R01152, EC 3.5.1.53). Catalysed by N-carbamoylputrescine amidase: CPA (544141).
* 4-Aminobutyraldehyde <=> 4-Aminobutanoate. 4-Aminobutyraldehyde + NADP+ + H2O <=> 4-Aminobutanoate + NADPH + H+ (R01986, EC 1.2.1.3). Catalysed by aldehyde dehydrogenase (NAD+): 101247085, ALDH2B7a, 101250474, ADH2B7d, 101257095, ALD3H1, ADH3F1a, 104645747, 112940646; aldehyde dehydrogenase family 7 member A1: 101252968.
* 4-Aminobutyraldehyde <=> 4-Aminobutanoate. 4-Aminobutyraldehyde + NAD+ + H2O <=> 4-Aminobutanoate + NADH + H+ (R02549, EC 1.2.1.3). Catalysed by aldehyde dehydrogenase (NAD+): 101247085, ALDH2B7a, 101250474, ADH2B7d, 101257095, ALD3H1, ADH3F1a, 104645747, 112940646; aldehyde dehydrogenase family 7 member A1: 101252968.
* Putrescine <=> N-Methylputrescine. S-Adenosyl-L-methionine + Putrescine <=> S-Adenosyl-L-homocysteine + N-Methylputrescine (R01153, EC 2.1.1.53). Catalysed by putrescine N-methyltransferase: 101254014, pmt (778243).
* N-Methylputrescine <=> 1-Methylpyrrolinium. N-Methylputrescine + Oxygen + H+ <=> 1-Methylpyrrolinium + Hydrogen peroxide + Ammonia (R04027, EC 1.4.3.21). Catalysed by primary-amine oxidase: 101253199, 101253862, 101254319, 101263760, 101266123, cuAO.
* Spermidine <=> 1,3-Diaminopropane + 4-Aminobutyraldehyde. Spermidine + Oxygen + H2O <=> 1,3-Diaminopropane + 4-Aminobutyraldehyde + Hydrogen peroxide (R01914, EC 1.5.3.14). Catalysed by polyamine oxidase: 101253022.
* Spermidine <=> Putrescine. Spermidine + Oxygen + H2O <=> Putrescine + 3-Aminopropanal + Hydrogen peroxide (R09077, EC 1.5.3.17). Catalysed by polyamine oxidase: 101252005, 101258232, 101260014, 101264170.
* 3,4-Dihydroxymandelaldehyde <=> 3,4-Dihydroxyphenylethyleneglycol. 3,4-Dihydroxyphenylethyleneglycol + NAD+ <=> 3,4-Dihydroxymandelaldehyde + NADH + H+ (R04880, EC 1.1.1.1). Catalysed by alcohol dehydrogenase: 101249371, 101260960; S-(hydroxymethyl)glutathione dehydrogenase / alcohol dehydrogenase: ADH3, 101244075, 101244369, 101245918, 101246511, 101251366, adh3a, adh3b; alcohol dehydrogenase class-P: 101249371, 101260960, 101261114, ADH2 (544074).
* 9-cis-Violaxanthin <=> 9'-cis-Neoxanthin (R06951, EC 5.3.99.9). Catalysed by neoxanthin synthase: NSY (543649).
* L-Glutamate 5-semialdehyde <=> L-Glutamate. L-Glutamate 5-semialdehyde + NAD+ + H2O <=> L-Glutamate + NADH + H+ (R00245, EC 1.2.1.88). Catalysed by 1-pyrroline-5-carboxylate dehydrogenase: ADH12A1.
* 3'-Phosphoadenylyl sulfate <=> Adenylyl sulfate. 3'-Phosphoadenylyl sulfate + H2O <=> Adenylyl sulfate + Orthophosphate (R00508, EC 3.1.3.7). Catalysed by 3'(2'), 5'-bisphosphate nucleotidase: 101246318, 101251056, 101251352, 101259503; 3'(2'), 5'-bisphosphate nucleotidase / inositol polyphosphate 1-phosphatase: 101267407.
* alpha-D-Galactose 1-phosphate <=> UDP-alpha-D-galactose. UTP + alpha-D-Galactose 1-phosphate <=> Diphosphate + UDP-alpha-D-galactose (R00502, EC 2.7.7.64). Catalysed by UDP-sugar pyrophosphorylase: 101247010.
* UDP-L-arabinose <=> UDP-L-arabinofuranose (R09009, EC 5.4.99.30). Catalysed by reversibly glycosylated polypeptide / UDP-arabinopyranose mutase: 101251942, 101252141, 101253371, 101257145, 101260112, 101260709, 101265535, 138337012, 138347308, 543938.
* Arabinan <=> L-Arabinose. Arabinan + H2O <=> Arabinan + L-Arabinose (R01762, EC 3.2.1.55). Catalysed by alpha-L-arabinofuranosidase: 101258907, ARF1 (543517).
* UDP-D-galacturonate <=> Pectin. n UDP-D-galacturonate <=> n UDP + Pectin (R05191, EC 2.4.1.43). Catalysed by alpha-1,4-galacturonosyltransferase: 101245133, 101246582, 101250168, 101250314, 101252577, 101254852, 101256672, 101256724, 101257106, 101261310, 101261832, 101268802, 138347711.
* Lactose <=> alpha-D-Glucose + D-Galactose. Lactose + H2O <=> alpha-D-Glucose + D-Galactose (R01678, EC 3.2.1.23). Catalysed by beta-galactosidase: 101256611; beta-galactosidase: 101259643.
* UDP-alpha-D-galactose <=> alpha-D-Galactosyl-(1->3)-1D-myo-inositol. UDP-alpha-D-galactose + myo-Inositol <=> UDP + alpha-D-Galactosyl-(1->3)-1D-myo-inositol (R01192, EC 2.4.1.123). Catalysed by inositol 3-alpha-galactosyltransferase: GolS2 (100316891), 101244339, 101261450, GolS-1 (544174).
* alpha-D-Galactosyl-(1->3)-1D-myo-inositol <=> Raffinose. alpha-D-Galactosyl-(1->3)-1D-myo-inositol + Sucrose <=> myo-Inositol + Raffinose (R02411, EC 2.4.1.82). Catalysed by raffinose synthase: 101254878, 101257623, 101262300, 101266532, SIP (544236).
* Raffinose <=> Sucrose. Raffinose + H2O <=> D-Galactose + Sucrose (R01103, EC 3.2.1.22). Catalysed by alpha-galactosidase: 101249542, 101257269, AGAL (778277).
* Raffinose <=> Melibiose. Raffinose + H2O <=> Melibiose + D-Fructose (R02410, EC 3.2.1.26). Catalysed by beta-fructofuranosidase: 101251238, 101258714, 101259900, 101264195, 101268695, Wiv-1, LIN7, AI, LIN8, lin5, lin9.
* Melibiose <=> D-Glucose. Melibiose + H2O <=> D-Galactose + D-Glucose (R01101, EC 3.2.1.22). Catalysed by alpha-galactosidase: 101249542, 101257269, AGAL.
* Raffinose <=> Stachyose. alpha-D-Galactosyl-(1->3)-1D-myo-inositol + Raffinose <=> myo-Inositol + Stachyose (R03418, EC 2.4.1.67). Catalysed by stachyose synthetase: 101263843.
* Stachyose <=> D-Gal alpha 1->6D-Gal alpha 1->6D-Glucose. Stachyose + H2O <=> D-Gal alpha 1->6D-Gal alpha 1->6D-Glucose + D-Fructose (R03635, EC 3.2.1.26). Catalysed by beta-fructofuranosidase: 101251238, 101258714, 101259900, 101264195, 101268695, Wiv-1, LIN7, AI, LIN8, lin5, lin9.
* D-Gal alpha 1->6D-Gal alpha 1->6D-Glucose <=> D-Galactose. D-Gal alpha 1->6D-Gal alpha 1->6D-Glucose + H2O <=> D-Galactose + Melibiose (R05549, EC 3.2.1.22). Catalysed by alpha-galactosidase: 101249542, 101257269, AGAL.
* Raffinose <=> Stachyose. Stachyose + H2O <=> Raffinose + D-Galactose (R03634, EC 3.2.1.22). Catalysed by alpha-galactosidase: 101249542, 101257269, AGAL.
* sn-Glycerol 3-phosphate <=> Glycerol. sn-Glycerol 3-phosphate + H2O <=> Glycerol + Orthophosphate (R00841, EC 3.1.3.21). Catalysed by (DL)-glycerol-3-phosphatase: 101258109.
* sn-Glycerol 3-phosphate <=> Glycerone phosphate. sn-Glycerol 3-phosphate + NAD+ <=> Glycerone phosphate + NADH + H+ (R00842, EC 1.1.1.8). Catalysed by glycerol-3-phosphate dehydrogenase (NAD+): 101253049, 101253092, 101260923, 101264154.
* sn-Glycerol 3-phosphate <=> Glycerol. ATP + Glycerol <=> ADP + sn-Glycerol 3-phosphate (R00847, EC 2.7.1.30). Catalysed by glycerol kinase: 101259139.
* sn-Glycerol 3-phosphate <=> Glycerone phosphate. sn-Glycerol 3-phosphate + FAD <=> Glycerone phosphate + FADH2 (R00848, EC 1.1.5.3). Catalysed by glycerol-3-phosphate dehydrogenase: 101244050.
* 2-Acetyl-1-alkyl-sn-glycero-3-phosphocholine <=> 1-Organyl-2-lyso-sn-glycero-3-phosphocholine. Acetyl-CoA + 1-Organyl-2-lyso-sn-glycero-3-phosphocholine <=> CoA + 2-Acetyl-1-alkyl-sn-glycero-3-phosphocholine (R03437, EC 2.3.1.67). Catalysed by lysophosphatidylcholine acyltransferase / lyso-PAF acetyltransferase: 101251880, 101267740; lysophospholipid acyltransferase: 101246167, 101249665, 101262395.
* 1-Organyl-2-lyso-sn-glycero-3-phosphocholine <=> 1-Radyl-2-acyl-sn-glycero-3-phosphocholine. Acyl-CoA + 1-Organyl-2-lyso-sn-glycero-3-phosphocholine <=> CoA + 1-Radyl-2-acyl-sn-glycero-3-phosphocholine (R03438, EC 2.3.1.23). Catalysed by lysophosphatidylcholine acyltransferase / lyso-PAF acetyltransferase: 101251880, 101267740.
* 1-Organyl-2-lyso-sn-glycero-3-phosphocholine <=> 1-Radyl-2-acyl-sn-glycero-3-phosphocholine. 1-Radyl-2-acyl-sn-glycero-3-phosphocholine + H2O <=> 1-Organyl-2-lyso-sn-glycero-3-phosphocholine + Carboxylate (R07387, EC 3.1.1.4). Catalysed by secretory phospholipase A2: 101252788; TAG lipase / steryl ester hydrolase / phospholipase A2 / LPA acyltransferase: 101255254, 101263951.
* 1,2-Diacyl-sn-glycerol <=> Phosphatidate. ATP + 1,2-Diacyl-sn-glycerol <=> ADP + Phosphatidate (R02240, EC 2.7.1.107). Catalysed by diacylglycerol kinase (ATP): 101243786, 101243968, 101253668, 101256961, 101257014, 101262422, 101264835, DGK1 (544171).
* 1,2-Diacyl-3-beta-D-galactosyl-sn-glycerol <=> 1,2-Diacyl-sn-glycerol. UDP-alpha-D-galactose + 1,2-Diacyl-sn-glycerol <=> UDP + 1,2-Diacyl-3-beta-D-galactosyl-sn-glycerol (R02691, EC 2.4.1.46). Catalysed by 1,2-diacylglycerol 3-beta-galactosyltransferase: 101246362, 101259856, 101263085.
* 1,2-Diacyl-sn-glycerol <=> Triacylglycerol. Phospholipid + 1,2-Diacyl-sn-glycerol <=> Lysophospholipid + Triacylglycerol (R05333, EC 2.3.1.158). Catalysed by phospholipid:diacylglycerol acyltransferase: 101258674, 101259322, 101261928, 101263223, 101266485.
* 1,2-Diacyl-3-beta-D-galactosyl-sn-glycerol <=> Digalactosyl-diacylglycerol. 1,2-Diacyl-3-beta-D-galactosyl-sn-glycerol + UDP-alpha-D-galactose <=> Digalactosyl-diacylglycerol + UDP (R04469, EC 2.4.1.241). Catalysed by digalactosyldiacylglycerol synthase: 101247974, 101250748, 101258305, 101266854.
* 1,2-Diacyl-3-beta-D-galactosyl-sn-glycerol <=> 1,2-Diacyl-3-O-[beta-D-galactosyl-(1->6)-beta-D-galactosyl]-sn-glycerol. 2 1,2-Diacyl-3-beta-D-galactosyl-sn-glycerol <=> 1,2-Diacyl-3-O-[beta-D-galactosyl-(1->6)-beta-D-galactosyl]-sn-glycerol + 1,2-Diacyl-sn-glycerol (R04472, EC 2.4.1.184). Catalysed by galactolipid galactosyltransferase: sfr2 (778260).
* (6E)-8-Hydroxygeraniol <=> (6E)-8-Oxogeranial. (6E)-8-Hydroxygeraniol + 2 NADP+ <=> (6E)-8-Oxogeranial + 2 NADPH + 2 H+ (R08499, EC 1.1.1.324). Catalysed by 8-hydroxygeraniol dehydrogenase: 101253340, 101259903, 101265396, 104644298, 543602.
* Geranyl diphosphate <=> (-)-Camphene. Geranyl diphosphate <=> (-)-Camphene + Diphosphate (R09972, EC 4.2.3.117). Catalysed by (-)-camphene/tricyclene/(4S)-limonene/myrcene synthase: TPS3 (101245212), 101249864.
* delta-Carotene <=> epsilon-Carotene (R07840, EC 5.5.1.18). Catalysed by lycopene epsilon-cyclase: CrtL-e-1.
* 3-(Methylthio)propanoate <=> 1,2-Dihydroxy-5-(methylthio)pent-1-en-3-one. 1,2-Dihydroxy-5-(methylthio)pent-1-en-3-one + Oxygen <=> 3-(Methylthio)propanoate + Formate + CO (R07363, EC 1.13.11.53). Catalysed by 1,2-dihydroxy-3-keto-5-methylthiopentene dioxygenase: 101255136, ARD.
* Violaxanthin <=> Neoxanthin (R06948, EC 5.3.99.9). Catalysed by neoxanthin synthase: NSY.
* Phytic acid <=> 1-Diphosinositol pentakisphosphate. ATP + Phytic acid <=> ADP + 1-Diphosinositol pentakisphosphate (R05799, EC 2.7.4.24). Catalysed by inositol-hexakisphosphate/diphosphoinositol-pentakisphosphate 1-kinase: 101260910, 101261282.
* 5-PP-InsP5 <=> 1D-myo-Inositol 1,5-bis(diphosphate) 2,3,4,6-tetrakisphosphate. ATP + 5-PP-InsP5 <=> ADP + 1D-myo-Inositol 1,5-bis(diphosphate) 2,3,4,6-tetrakisphosphate (R08964, EC 2.7.4.24). Catalysed by inositol-hexakisphosphate/diphosphoinositol-pentakisphosphate 1-kinase: 101260910, 101261282.
* Pelargonidin <=> Pelargonidin 3-O-glucoside + UDP. Pelargonidin + UDP-glucose <=> Pelargonidin 3-O-glucoside + UDP (R06534, EC 2.4.1.115). Catalysed by anthocyanidin 3-O-glucosyltransferase: 101260093.
* Lactosylceramide <=> Globotriaosylceramide. H2O + Globotriaosylceramide <=> D-Galactose + Lactosylceramide (R05961, EC 3.2.1.22). Catalysed by alpha-galactosidase: 101249542, 101257269, AGAL.
* Globotriaosylceramide <=> Globoside. H2O + Globoside <=> N-Acetyl-D-galactosamine + Globotriaosylceramide (R05963, EC 3.2.1.52). Catalysed by hexosaminidase: 100529103, 100529104, 101253853.
* Globoside <=> IV4-alpha-Gal-Gb4Cer. UDP-D-galactose + Globoside <=> UDP + IV4-alpha-Gal-Gb4Cer (R11376, EC 2.4.1.228). Catalysed by lactosylceramide 4-alpha-galactosyltransferase: 101250644, 101265092, 101267735.
* NORint <=> NOR2 antigen. UDP-D-galactose + NORint <=> UDP + NOR2 antigen (R11377, EC 2.4.1.228). Catalysed by lactosylceramide 4-alpha-galactosyltransferase: 101250644, 101265092, 101267735.
* GM2 <=> GM1. GM1 + H2O <=> GM2 + D-Galactose (R06010, EC 3.2.1.23). Catalysed by beta-galactosidase: 101259643.
* GM3 <=> GM2. GM2 + H2O <=> GM3 + N-Acetyl-D-galactosamine (R06004, EC 3.2.1.52). Catalysed by hexosaminidase: 100529103, 100529104, 101253853.
* Pectate <=> D-Galacturonate. Pectate + H2O <=> D-Galacturonate + Pectate (R01982, EC 3.2.1.15, 3.2.1.67). Catalysed by polygalacturonase: 101243865, PS-2, TAPG5, 101249666, 101249943, 101251766, 101252557, 101253391, 101256371, 101259412, TPG7, 101260614, 101263946, 101264596, 101264897, 101265207, TPG6, PGcat, TAPG1, TAPG4, PG2, TAPG2; galacturan 1,4-alpha-galacturonidase: 101244077, 101244096, 101245486, 101248339, 101248624, 101249384, 101249539, 101260647, 101263150, 101266692, 101268588.
* Pectate <=> 4-(4-Deoxy-alpha-D-gluc-4-enuronosyl)-D-galacturonate. Pectate <=> 4-(4-Deoxy-alpha-D-gluc-4-enuronosyl)-D-galacturonate + Pectate (R02361, EC 4.2.2.2). Catalysed by pectate lyase: 101244298, 101244802, 101246909, 101249735, 101250914, 101252082, LAT59 (101253459), LAT56 (101253756), PL (101254471), 101254639, 101254868, 101255166, 101257697, 101257960, 101260096, 101260911, 101261002, 101263458, 101264694, 101264881, 101264933, 101265301, 101267397, 9612 (778293).
* Phosphatidylethanolamine <=> Phosphatidate. Phosphatidylethanolamine + H2O <=> Ethanolamine + Phosphatidate (R02051, EC 3.1.4.4). Catalysed by phospholipase D1/2: 101244067, 101245304, 101246303, 101248969, 101249590, 101253987, 101256058, TPLD, 101260675, 101264185, 101264680, 101265364, PLDa1, PLDb2, PLDb1, PLDa2; phospholipase D3/4: 101264238.
* Phosphatidylethanolamine <=> Phosphatidylserine. Phosphatidylethanolamine + L-Serine <=> Phosphatidylserine + Ethanolamine (R07376, EC 2.7.8.29). Catalysed by phosphatidylserine synthase 2: 101251081, 101264518.
* CDP-diacylglycerol <=> Phosphatidylglycerophosphate. CDP-diacylglycerol + sn-Glycerol 3-phosphate <=> CMP + Phosphatidylglycerophosphate (R01801, EC 2.7.8.5). Catalysed by CDP-diacylglycerol---glycerol-3-phosphate 3-phosphatidyltransferase: 101255486, 101255984.
* Phosphatidylglycerophosphate <=> Phosphatidylglycerol. Phosphatidylglycerophosphate + H2O <=> Phosphatidylglycerol + Orthophosphate (R02029, EC 3.1.3.27). Catalysed by phosphatidylglycerophosphatase: 101255115, 101261489.
* CDP-diacylglycerol + Phosphatidylglycerol <=> Cardiolipin. Phosphatidylglycerol + CDP-diacylglycerol <=> Cardiolipin + CMP (R02030, EC 2.7.8.41). Catalysed by cardiolipin synthase (CMP-forming): 101257308.
* D-Glucose 6-phosphate <=> D-Glucose. ATP + D-Glucose <=> ADP + D-Glucose 6-phosphate (R00299, EC 2.7.1.1). Catalysed by hexokinase: 101249034, 101256649, Hxk2, hxk1, HXK3, HXK4.
* D-Glucose 6-phosphate <=> D-Fructose 6-phosphate (R00771, EC 5.3.1.9). Catalysed by glucose-6-phosphate isomerase: GPI, GPI1.
* D-Glucose 6-phosphate <=> 1D-myo-Inositol 3-phosphate (R07324, EC 5.5.1.4). Catalysed by myo-inositol-1-phosphate synthase: 101257655, 543809, IPS (544226).
* Lactosylceramide <=> Glucosylceramide. Lactosylceramide + H2O <=> Glucosylceramide + D-Galactose (R03355, EC 3.2.1.23). Catalysed by beta-galactosidase: 101256611; beta-galactosidase: 101259643.
* Lactosylceramide sulfate <=> Gangliotriaosylceramide-II3 sulfate. Gangliotriaosylceramide-II3 sulfate + H2O <=> Lactosylceramide sulfate + N-Acetyl-D-galactosamine (R12963, EC 3.2.1.52). Catalysed by hexosaminidase: 100529103, 100529104, 101253853.
* Glutathione <=> Cys-Gly. Glutathione + H2O <=> Cys-Gly + L-Glutamate (R00494, EC 3.4.19.13). Catalysed by gamma-glutamyltranspeptidase / glutathione hydrolase / leukotriene-C4 hydrolase: 101250409, 101263185.
* Cys-Gly <=> Glycine + L-Cysteine. Cys-Gly + H2O <=> L-Cysteine + Glycine (R00899, EC 3.4.11.1, 3.4.11.2). Catalysed by leucyl aminopeptidase: 101263597, LAPA1 (544017), LAPA2 (544277); aminopeptidase N: 101253814.
* Glutathione <=> (5-L-Glutamyl)-L-amino acid. Glutathione + L-Amino acid <=> Cys-Gly + (5-L-Glutamyl)-L-amino acid (R01262, EC 2.3.2.2). Catalysed by gamma-glutamyltranspeptidase / glutathione hydrolase / leukotriene-C4 hydrolase: 101250409, 101263185.
* (5-L-Glutamyl)-L-amino acid <=> 5-Oxoproline. (5-L-Glutamyl)-L-amino acid <=> 5-Oxoproline + L-Amino acid (R03749, EC 4.3.2.9). Catalysed by gamma-glutamylcyclotransferase, plant: 101246397, 101258241, 101259958.
* Glutathione <=> R-S-Glutathione. RX + Glutathione <=> Halide + R-S-Glutathione (R03522, EC 2.5.1.18). Catalysed by glutathione S-transferase: gst (100037735), 100134894, 101244013, 101244300, 101244597, 101244886, 101245181, 101245473, 101248761, 101249765, 101249821, 101250053, 101250402, 101253422, 101253468, 101253845, 101255036, 101255298, 101255338, 101256384, 101256467, 101256677, 101256964, 101257702, 101258000, 101258631, 101259327, 101260846, 101261142, 101262552, 101262815, 101263072, 101264198, 101264661, 101264963, 101265268, 101265520, 101265571, 101265853, 101265881, 101265897, 101266084, 101266149, 101266195, 101266443, 101266488, 101266706, 101266750, 101266972, 101267339, 101267638, 101267923, 101267956, 101268216, 101268500, 112940020, 138340639, BI-GST/GPX (543628), 543813, ctu1 (543814), 543815, GST-T4 (543816), 543817, 543836; glutathione dehydrogenase/transferase: 101254215, 101257804, DHAR1, DHAR2.
* R-S-Glutathione <=> R-S-Cysteinylglycine. R-S-Glutathione + H2O <=> R-S-Cysteinylglycine + L-Glutamate (R03916, EC 2.3.2.2). Catalysed by gamma-glutamyltranspeptidase / glutathione hydrolase / leukotriene-C4 hydrolase: 101250409, 101263185.
* R-S-Cysteinylglycine <=> S-Substituted L-cysteine. R-S-Cysteinylglycine + H2O <=> S-Substituted L-cysteine + Glycine (R04951, EC 3.4.11.1, 3.4.11.2). Catalysed by leucyl aminopeptidase: 101263597, LAPA1, LAPA2; aminopeptidase N: 101253814.
* Glutathione disulfide <=> Glutathione. 2 Glutathione + NADP+ <=> Glutathione disulfide + NADPH + H+ (R00115, EC 1.8.1.7). Catalysed by glutathione reductase (NADPH): GR (100301931), GR1 (100301935).
* Glutathione disulfide <=> Glutathione. Hydrogen peroxide + 2 Glutathione <=> Glutathione disulfide + 2 H2O (R00274, EC 1.11.1.9). Catalysed by glutathione peroxidase: 101248896, GPXle-2 (101267098), 101267388, 101267727, GPXle-1 (544197), 544261.
* Glutathione disulfide <=> Glutathione. 2 Glutathione + ROOH <=> Glutathione disulfide + H2O + ROH (R12578, EC 1.11.1.27). Catalysed by peroxiredoxin 6: 101260517.
* Paragloboside <=> IV4Gala-nLc4-Cer. UDP-D-galactose + Paragloboside <=> UDP + IV4Gala-nLc4-Cer (R11375, EC 2.4.1.228). Catalysed by lactosylceramide 4-alpha-galactosyltransferase: 101250644, 101265092, 101267735.
* Dolichyl diphosphate <=> Dolichyl phosphate. Dolichyl diphosphate + H2O <=> Dolichyl phosphate + Orthophosphate (R01004, EC 3.6.1.43). Catalysed by dolichyldiphosphatase: 101252919.
* Peptide <=> L-Proline. Peptide + H2O <=> L-Proline + Peptide (R00135, EC 3.4.11.5). Catalysed by proline iminopeptidase: 101246987.
* Pyridoxal <=> Pyridoxal phosphate. Pyridoxal phosphate + H2O <=> Pyridoxal + Orthophosphate (R00173, EC 3.1.3.74). Catalysed by pyridoxal phosphate phosphatase PHOSPHO2: 101246036, psi14C, psi14B, psi14A.
